One subsystem of AGORA2 Clostridium clostridioforme 90A8, a genome-scale metabolic model of Clostridium clostridioforme 90A8, version 2.01: 174 reactions and 5 genes.

1. 1-hydroxy S-ibuprofen beta-glucuronidase
   1-hydroxy S-ibuprofen-glucuronide + H2O => 1-hydroxy S-ibuprofen + D-glucuronate + H+  (cytosol)
   Genes: 999408.3.5095_56.peg or 999408.3.6059_56.peg

2. 1-OH-midazolam-glucuronide beta-glucuronidase
   1-OH-midazolam-glucuronide + H2O => 1-OH-midazolam + D-glucuronate  (cytosol)
   Genes: 999408.3.5095_56.peg or 999408.3.6059_56.peg

3. 2-hydroxy-atorvastatin-acyl-glucuronide beta-glucuronidase
   2-hydroxy-atorvastatin-acyl-glucuronide + H2O => 2-hydroxy-atorvastatin-acid / ortho-hydroxy-atorvastatin acid + D-glucuronate + H+  (cytosol)
   Genes: 999408.3.5095_56.peg or 999408.3.6059_56.peg

4. 2-hydroxy-atorvastatin-lactone-glucuronide beta-glucuronidase
   2-hydroxy-atorvastatin-lactone-glucuronide + H2O => 2-hydroxy-atorvastatin-lactone / ortho-hydroxy-atorvastatin lactone + D-glucuronate  (cytosol)
   Genes: 999408.3.5095_56.peg or 999408.3.6059_56.peg

5. 2-hydroxy-S-ibuprofen beta-glucuronidase
   2-hydroxy S-ibuprofen-glucuronide + H2O => 2-hydroxy-S-ibuprofen + D-glucuronate + H+  (cytosol)
   Genes: 999408.3.5095_56.peg or 999408.3.6059_56.peg

6. 2-Hydroxy Carbamazepine Glucuronide beta-glucuronidase
   2-Hydroxy Carbamazepine Glucuronide + H2O => 2-Hydroxycarbamazepine + D-glucuronate  (cytosol)
   Genes: 999408.3.5095_56.peg or 999408.3.6059_56.peg

7. 2-Hydroxymetronidazole Glucuronide beta-glucuronidase
   2-Hydroxymetronidazole Glucuronide + H2O => 2-Hydroxymetronidazole + D-glucuronate  (cytosol)
   Genes: 999408.3.5095_56.peg or 999408.3.6059_56.peg

8. 3-hydroxy S-ibuprofen beta-glucuronidase
   3-hydroxy S-ibuprofen-glucuronide + H2O => 3-hydroxy S-ibuprofen + D-glucuronate + H+  (cytosol)
   Genes: 999408.3.5095_56.peg or 999408.3.6059_56.peg

9. 3-Hydroxy Carbamazepine Glucuronide beta-glucuronidase
   3-Hydroxy Carbamazepine Glucuronide + H2O => 3-Hydroxycarbamazepine + D-glucuronate  (cytosol)
   Genes: 999408.3.5095_56.peg or 999408.3.6059_56.peg

10. 3-Hydroxydesloratadine Glucuronide beta-glucuronidase
   3-Hydroxydesloratadine Glucuronide + H2O => 3-Hydroxydesloratadine + D-glucuronate  (cytosol)
   Genes: 999408.3.5095_56.peg or 999408.3.6059_56.peg

11. 3-Hydroxy N-Desethylamiodarone Glucuronide (3-Hydroxy_MDEA_Glc) (M15) beta-glucuronidase
   3-Hydroxy N-Desethylamiodarone Glucuronide (3-Hydroxy_MDEA_Glc) (M15) + H2O => 3-Hydroxy N-Desethylamiodarone (3-Hydroxy_MDEA) (M8) + D-glucuronate  (cytosol)
   Genes: 999408.3.5095_56.peg or 999408.3.6059_56.peg

12. 3-Hydroxymorphinan O-Glucuronide beta-glucuronidase
   3-Hydroxymorphinan O-Glucuronide + H2O => 3-Hydroxymorphinan + D-glucuronate  (cytosol)
   Genes: 999408.3.5095_56.peg or 999408.3.6059_56.peg

13. 4-Dehydroxytempol 1-O-Glucuronide beta-glucuronidase
   4-Dehydroxytempol 1-O-Glucuronide + H2O => 4-Dehydroxytempol + D-glucuronate + H+  (cytosol)
   Genes: 999408.3.5095_56.peg or 999408.3.6059_56.peg

14. 4-OH-midazolam-glucuronide beta-glucuronidase
   4-OH-midazolam-glucuronide + H2O => 4-OH-midazolam + D-glucuronate  (cytosol)
   Genes: 999408.3.5095_56.peg or 999408.3.6059_56.peg

15. 4-Hydroxydiclofenac Glucuronide beta-glucuronidase
   4-Hydroxydiclofenac Glucuronide + H2O => 4-Hydroxydiclofenac + D-glucuronate + H+  (cytosol)
   Genes: 999408.3.5095_56.peg or 999408.3.6059_56.peg

16. 4-Hydroxybenzyl Ketoprofen Glucuronide beta-glucuronidase
   4-Hydroxybenzyl Ketoprofen Glucuronide + H2O => 4-Hydroxybenzyl Ketoprofen + D-glucuronate + H+  (cytosol)
   Genes: 999408.3.5095_56.peg or 999408.3.6059_56.peg

17. 4-Hydroxy Levamisole Glucuronide beta-glucuronidase
   4-Hydroxy Levamisole Glucuronide + H2O => 4-Hydroxy Levamisole (M1) + D-glucuronate  (cytosol)
   Genes: 999408.3.5095_56.peg or 999408.3.6059_56.peg

18. 4-Hydroxymethamphetamine Glucuronide beta-glucuronidase
   4-Hydroxymethamphetamine Glucuronide + H2O => 4-Hydroxymethamphetamine + D-glucuronate + H+  (cytosol)
   Genes: 999408.3.5095_56.peg or 999408.3.6059_56.peg

19. 4-Hydroxypropranolol Glucuronide beta-glucuronidase
   4-Hydroxypropranolol Glucuronide + H2O => 4-Hydroxypropanolol + D-glucuronate  (cytosol)
   Genes: 999408.3.5095_56.peg or 999408.3.6059_56.peg

20. 4-Hydroxy Triazolam Glucuronide beta-glucuronidase
   4-Hydroxy Triazolam Glucuronide + H2O => 4-Hydroxytriazolam + D-glucuronate  (cytosol)
   Genes: 999408.3.5095_56.peg or 999408.3.6059_56.peg

21. 4-Hydroxyvoriconazole Glucuronide beta-glucuronidase
   4-Hydroxyvoriconazole Glucuronide + H2O => 4-Hydroxyvoriconazole + D-glucuronate + H+  (cytosol)
   Genes: 999408.3.5095_56.peg or 999408.3.6059_56.peg

22. 5-hydroxy-fluvastatin-glucuronide beta-glucuronidase
   5-hydroxy-fluvastatin-glucuronide + H2O => 5-hydroxy-fluvastatin + D-glucuronate  (cytosol)
   Genes: 999408.3.5095_56.peg or 999408.3.6059_56.peg

23. 5-Hydroxy-Sulfapyridine-O-Glucuronide beta-glucuronidase
   5-Hydroxy-Sulfapyridine-O-Glucuronide + H2O => 5-Hydroxy-Sulfapyridine + D-glucuronate + H+  (cytosol)
   Genes: 999408.3.5095_56.peg or 999408.3.6059_56.peg

24. 6-beta-OH-gliclazide-glucuronide beta-glucuronidase
   6-beta-OH-gliclazide-glucuronide + H2O => 6-beta-OH-gliclazide + D-glucuronate  (cytosol)
   Genes: 999408.3.5095_56.peg or 999408.3.6059_56.peg

25. 6-hydroxy-fluvastatin-glucuronide beta-glucuronidase
   6-hydroxy-fluvastatin-glucuronide + H2O => 6-hydroxy-fluvastatin + D-glucuronate  (cytosol)
   Genes: 999408.3.5095_56.peg or 999408.3.6059_56.peg

26. 7-beta-OH-gliclazide beta-glucuronidase
   7-beta-OH-gliclazide-glucuronide + H2O => 7-beta-OH-gliclazide + D-glucuronate  (cytosol)
   Genes: 999408.3.5095_56.peg or 999408.3.6059_56.peg

27. 7-hydroxy-Efavirenz Glucuronide beta-glucuronidase
   7-hydroxy-Efavirenz Glucuronide + H2O => 7-hydroxy-Efavirenz + D-glucuronate + H+  (cytosol)
   Genes: 999408.3.5095_56.peg or 999408.3.6059_56.peg

28. 8 14-Dihydroxyefavirenz Glucuronide beta-glucuronidase
   8,14-Dihydroxyefavirenz Glucuronide + H2O => 8,14-Dihydroxyefavirenz + D-glucuronate + H+  (cytosol)
   Genes: 999408.3.5095_56.peg or 999408.3.6059_56.peg

29. 8-hydroxy-Efavirenz Glucuronide beta-glucuronidase
   8-hydroxy-Efavirenz Glucuronide + H2O => 8-hydroxy-Efavirenz + D-glucuronate + H+  (cytosol)
   Genes: 999408.3.5095_56.peg or 999408.3.6059_56.peg

30. Acetaminophen glucuronide beta-glucuronidase
   Acetaminophen glucuronide + H2O => acetaminophen/ paracetamol + D-glucuronate  (cytosol)
   Genes: 999408.3.5095_56.peg or 999408.3.6059_56.peg

31. Acetaminophen Glucuronide beta-glucuronidase
   Acetaminophen Glucuronide + H2O => acetaminophen/ paracetamol + D-glucuronate  (cytosol)
   Genes: 999408.3.5095_56.peg or 999408.3.6059_56.peg

32. Acetyl 4-Aminobenzoylglycine Glucuronide beta-glucuronidase
   Acetyl 4-Aminobenzoylglycine Glucuronide + H2O => Acetyl 4-Aminobenzoylglycine + D-glucuronate  (cytosol)
   Genes: 999408.3.5095_56.peg or 999408.3.6059_56.peg

33. 4-Hydroxyalprazolam Glucuronide beta-glucuronidase
   4-Hydroxyalprazolam Glucuronide + H2O => 4-Hydroxyalprazolam + D-glucuronate  (cytosol)
   Genes: 999408.3.5095_56.peg or 999408.3.6059_56.peg

34. Alpha-Hydroxyalprazolam Glucuronide beta-glucuronidase
   Alpha-Hydroxyalprazolam Glucuronide + H2O => Alpha-Hydroxyalprazolam + D-glucuronate  (cytosol)
   Genes: 999408.3.5095_56.peg or 999408.3.6059_56.peg

35. Desmethylalfentanil Glucuronide (AM14 Glucuronide) beta-glucuronidase
   Desmethylalfentanil Glucuronide (AM14 Glucuronide) + H2O => Desmethylalfentanil (AM14) + D-glucuronate + H+  (cytosol)
   Genes: 999408.3.5095_56.peg or 999408.3.6059_56.peg

36. AM1c-glucuronide (cyclosporine) beta-glucuronidase
   AM1c-glucuronide (cyclosporine) + H2O => AM1c (cyclosporine) + D-glucuronate  (cytosol)
   Genes: 999408.3.5095_56.peg or 999408.3.6059_56.peg

37. N-(4-Hydroxyphenyl)Propanamide Glucuronide (AM5 Glucuronide) beta-glucuronidase
   N-(4-Hydroxyphenyl)Propanamide Glucuronide (AM5 Glucuronide) + H2O => N-(4-Hydroxyphenyl)Propanamide (AM5) + D-glucuronate + H+  (cytosol)
   Genes: 999408.3.5095_56.peg or 999408.3.6059_56.peg

38. Desmethylnoralfentanil Glucuronide (AM6 Glucuronide) beta-glucuronidase
   Desmethylnoralfentanil Glucuronide (AM6 Glucuronide) + H2O => Desmethylnoralfentanil (AM6) + D-glucuronate + H+  (cytosol)
   Genes: 999408.3.5095_56.peg or 999408.3.6059_56.peg

39. Carboxylamiodarone Glucuronide (M19) beta-glucuronidase
   Carboxylamiodarone Glucuronide (M19) + H2O => Carboxylamiodarone (M12) + D-glucuronate + H+  (cytosol)
   Genes: 999408.3.5095_56.peg or 999408.3.6059_56.peg

40. Amiodarone Glucuronide (M16) beta-glucuronidase
   Amiodarone Glucuronide (M16) + H2O => Amiodarone + D-glucuronate + H+  (cytosol)
   Genes: 999408.3.5095_56.peg or 999408.3.6059_56.peg

41. Amantadine M6 Glucuronide beta-glucuronidase
   Amantadine M6 Glucuronide + H2O => Oxidation Product Of M3 M6 + D-glucuronate  (cytosol)
   Genes: 999408.3.5095_56.peg or 999408.3.6059_56.peg

42. 4-Aminobenzoylglycine Glucuronide beta-glucuronidase
   4-Aminobenzoylglycine Glucuronide + H2O => 4-Aminobenzoylglycine + D-glucuronate  (cytosol)
   Genes: 999408.3.5095_56.peg or 999408.3.6059_56.peg

43. atorvastatin-acyl-glucuronide / G2 beta-glucuronidase
   atorvastatin-acyl-glucuronide / G2 => atorvastatin-lactone + D-glucuronate  (cytosol)
   Genes: 999408.3.5095_56.peg or 999408.3.6059_56.peg

44. atorvastatin-ether-glucuronide -G1 beta-glucuronidase
   atorvastatin-ether-glucuronide -G1 + 2 H2O => atorvastatin-acid + 2 D-glucuronate  (cytosol)
   Genes: 999408.3.5095_56.peg or 999408.3.6059_56.peg

45. atorvastatin-lactone-ether-glucuronide / G3 beta-glucuronidase
   atorvastatin-lactone-ether-glucuronide / G3 + H2O => atorvastatin-lactone + D-glucuronate  (cytosol)
   Genes: 999408.3.5095_56.peg or 999408.3.6059_56.peg

46. Bis-(P-Hydroxy-Phenyl)-Pyridyl-2-Methane Glucuronide beta-glucuronidase
   Bis-(P-Hydroxy-Phenyl)-Pyridyl-2-Methane Glucuronide + H2O => (Bis-(P-Hydroxyphenyl)-Pyridyl-2-Methane + D-glucuronate + H+  (cytosol)
   Genes: 999408.3.5095_56.peg or 999408.3.6059_56.peg

47. BILR M10 beta-glucuronidase
   BILR M10 + H2O => BILR 355 + D-glucuronate + H+  (cytosol)
   Genes: 999408.3.5095_56.peg or 999408.3.6059_56.peg

48. BILR M12 beta-glucuronidase
   BILR M12 + H2O => BILR M7 + D-glucuronate + H+  (cytosol)
   Genes: 999408.3.5095_56.peg or 999408.3.6059_56.peg

49. BILR M15 beta-glucuronidase
   BILR M15 + H2O => BILR M14 + D-glucuronate + H+  (cytosol)
   Genes: 999408.3.5095_56.peg or 999408.3.6059_56.peg

50. BILR M16 beta-glucuronidase
   BILR M16 + H2O => BILR 355 + D-glucuronate + H+  (cytosol)
   Genes: 999408.3.5095_56.peg or 999408.3.6059_56.peg

51. Bosentan Glucuronide beta-glucuronidase
   Bosentan Glucuronide + H2O => Bosentan + D-glucuronate + H+  (cytosol)
   Genes: 999408.3.5095_56.peg or 999408.3.6059_56.peg

52. Benzoic Acid Glucuronide beta-glucuronidase
   Benzoic Acid Glucuronide + H2O => benzoate + D-glucuronate + H+  (cytosol)
   Genes: 999408.3.5095_56.peg or 999408.3.6059_56.peg

53. S-carboxy ibuprofen beta-glucuronidase
   S-carboxy ibuprofen glucuronide + H2O => S-carboxy ibuprofen + D-glucuronate + H+  (cytosol)
   Genes: 999408.3.5095_56.peg or 999408.3.6059_56.peg

54. Carbamazepine Glucuronide beta-glucuronidase
   Carbamazepine Glucuronide + H2O => Carbamazepine + D-glucuronate  (cytosol)
   Genes: 999408.3.5095_56.peg or 999408.3.6059_56.peg

55. CD6168 Glucuronide beta-glucuronidase
   CD6168 Glucuronide + H2O => CD6168 + D-glucuronate + 2 H+  (cytosol)
   Genes: 999408.3.5095_56.peg or 999408.3.6059_56.peg

56. Chloramphenicol 3-Glucuronide beta-glucuronidase
   Chloramphenicol 3-Glucuronide + H2O => Chloramphenicol + D-glucuronate  (cytosol)
   Genes: 999408.3.5095_56.peg or 999408.3.6059_56.peg

57. Chloramphenicol Microbiota nitroreduction
   Chloramphenicol + H+ + NADPH <=> H2O + NADP+ + Nitrosochloramphenicol  (cytosol)
   Genes: 999408.3.141.peg or 999408.3.673.peg

58. Carboxycelecoxib Glucuronide beta-glucuronidase
   Carboxycelecoxib Glucuronide + H2O => Carboxycelecoxib + D-glucuronate + H+  (cytosol)
   Genes: 999408.3.5095_56.peg or 999408.3.6059_56.peg

59. Celecoxib Glucuronide beta-glucuronidase
   Celecoxib Glucuronide + H2O => Celecoxib + D-glucuronate  (cytosol)
   Genes: 999408.3.5095_56.peg or 999408.3.6059_56.peg

60. Clopidogrel Acyl-Beta-D-Glucuronide beta-glucuronidase
   Clopidogrel Acyl-Beta-D-Glucuronide + H2O => Clopidogrel Carboxylic Acid + D-glucuronate  (cytosol)
   Genes: 999408.3.5095_56.peg or 999408.3.6059_56.peg

61. cerivastatin-M1-glucuronide beta-glucuronidase
   cerivastatin-M1-glucuronide + H2O => cerivastatin-M1 + D-glucuronate  (cytosol)
   Genes: 999408.3.5095_56.peg or 999408.3.6059_56.peg

62. cerivastatin-M23-glucuronide beta-glucuronidase
   cerivastatin-M23-glucuronide + H2O => cerivastatin-M23 + D-glucuronate  (cytosol)
   Genes: 999408.3.5095_56.peg or 999408.3.6059_56.peg

63. Clonazepam Microbiota nitroreduction
   Clonazepam + 3 H+ + 3 NADPH <=> 7-Aminoclonazepam + 2 H2O + 3 NADP+  (cytosol)
   Genes: 999408.3.141.peg or 999408.3.673.peg

64. Deaminated Amiodarone Glucuronide (M14) beta-glucuronidase
   Deaminated Amiodarone Glucuronide (M14) + H2O => Deaminated Amiodarone (M5) + D-glucuronate  (cytosol)
   Genes: 999408.3.5095_56.peg or 999408.3.6059_56.peg

65. Diclofenac Acyl Glucuronide beta-glucuronidase
   Diclofenac Acyl Glucuronide + H2O => Diclofenac + D-glucuronate + H+  (cytosol)
   Genes: 999408.3.5095_56.peg or 999408.3.6059_56.peg

66. Di-N-Desethylamiodarone Glucuronide Conjugate (DDEA_Glc) beta-glucuronidase
   Di-N-Desethylamiodarone Glucuronide Conjugate (DDEA_Glc) + H2O => Di-N-Desethylamiodarone (DDEA) + D-glucuronate  (cytosol)
   Genes: 999408.3.5095_56.peg or 999408.3.6059_56.peg

67. Desmethylastemozole Glucuronide beta-glucuronidase
   Desmethylastemozole Glucuronide + H2O => Desmethylastemizole + D-glucuronate  (cytosol)
   Genes: 999408.3.5095_56.peg or 999408.3.6059_56.peg

68. Cytidine Deaminase (Gemcitabine)
   Gemcitabine + H2O + H+ => 2,2-Difluorodeoxyuridine + Ammonium  (cytosol)
   Genes: 999408.3.3366.peg

69. Digoxin 16-Glucuronide beta-glucuronidase
   Digoxin 16-Glucuronide + H2O => Digoxin + D-glucuronate + H+  (cytosol)
   Genes: 999408.3.5095_56.peg or 999408.3.6059_56.peg

70. Deleobuvir Glucuronide beta-glucuronidase
   Deleobuvir Glucuronide + H2O => Deleobuvir + D-glucuronate + 2 H+  (cytosol)
   Genes: 999408.3.5095_56.peg or 999408.3.6059_56.peg

71. Donepezil Metabolite M11 beta-glucuronidase
   Donepezil Metabolite M11 + H2O => 6-O-Desmethyldonepezil + D-glucuronate  (cytosol)
   Genes: 999408.3.5095_56.peg or 999408.3.6059_56.peg

72. Donepezil Metabolite M12 beta-glucuronidase
   Donepezil Metabolite M12 + H2O => 5-O-Desmethyl Donepezil + D-glucuronate  (cytosol)
   Genes: 999408.3.5095_56.peg or 999408.3.6059_56.peg

73. Donepezil Metabolite M13 beta-glucuronidase
   Donepezil Metabolite M13 + H2O => Donepezil Metabolite M9 + D-glucuronate  (cytosol)
   Genes: 999408.3.5095_56.peg or 999408.3.6059_56.peg

74. Donepezil Metabolite M14 beta-glucuronidase
   Donepezil Metabolite M14 + H2O => Donepezil Metabolite M9 + D-glucuronate  (cytosol)
   Genes: 999408.3.5095_56.peg or 999408.3.6059_56.peg

75. Etravarine Dihydroxylated Glucuronide beta-glucuronidase
   Etravarine Dihydroxylated Glucuronide + H2O => Etravarine Dihydroxylated (M4, M5, M6) + D-glucuronate + H+  (cytosol)
   Genes: 999408.3.5095_56.peg or 999408.3.6059_56.peg

76. Dihydroxyvoriconazole Glucuronide beta-glucuronidase
   Dihydroxyvoriconazole Glucuronide + H2O => Dihydroxyvoriconazole + D-glucuronate + H+  (cytosol)
   Genes: 999408.3.5095_56.peg or 999408.3.6059_56.peg

77. Dextrorphan O-Glucuronide beta-glucuronidase
   Dextrorphan O-Glucuronide + H2O => Dextrorphan + D-glucuronate + H+  (cytosol)
   Genes: 999408.3.5095_56.peg or 999408.3.6059_56.peg

78. Efavirenz Glucuronide beta-glucuronidase
   Efavirenz Glucuronide + H2O => Efavirenz + D-glucuronate + H+  (cytosol)
   Genes: 999408.3.5095_56.peg or 999408.3.6059_56.peg

79. Eltrombopag Glucuronide (M2) beta-glucuronidase
   Eltrombopag Glucuronide (M2) + H2O => Eltrombopag + D-glucuronate + H+  (cytosol)
   Genes: 999408.3.5095_56.peg or 999408.3.6059_56.peg

80. Eltrombopag M4 (Glucuronide Conjugate) beta-glucuronidase
   Eltrombopag M4 (Glucuronide Conjugate) + H2O => D-glucuronate + H+ + Sb_Y (Intermediate Of M4)  (cytosol)
   Genes: 999408.3.5095_56.peg or 999408.3.6059_56.peg

81. Estradiol-17-glucuronide beta-glucuronidase
   17beta-estradiol 3-glucosiduronic acid + H2O => Estradiol c + D-glucuronate + H+  (cytosol)
   Genes: 999408.3.5095_56.peg or 999408.3.6059_56.peg

82. Estriol-16-glucuronide beta-glucuronidase
   16-Glucuronide-estriol + H2O => Estriol c + D-glucuronate + H+  (cytosol)
   Genes: 999408.3.5095_56.peg or 999408.3.6059_56.peg

83. Estrone-3-glucuronide beta-glucuronidase
   estrone 3-glucosiduronic acid + H2O => Estrone cytosol + D-glucuronate + H+  (cytosol)
   Genes: 999408.3.5095_56.peg or 999408.3.6059_56.peg

84. Ezetimibe Glucuronide beta-glucuronidase
   Ezetimibe Glucuronide + H2O => Ezetimibe + D-glucuronate  (cytosol)
   Genes: 999408.3.5095_56.peg or 999408.3.6059_56.peg

85. fluvstatin-glucuronide beta-glucuronidase
   fluvstatin-glucuronide + H2O => fluvastatin + D-glucuronate  (cytosol)
   Genes: 999408.3.5095_56.peg or 999408.3.6059_56.peg

86. des-isopropyl-dihydro-fluvastatin-tetranor-glucuronide beta-glucuronidase
   des-isopropyl-dihydro-fluvastatin-tetranor-glucuronide + H2O => des-isopropyl-dihydro-fluvastatin-tetranor + D-glucuronate  (cytosol)
   Genes: 999408.3.5095_56.peg or 999408.3.6059_56.peg

87. Galantamine Glucuronide beta-glucuronidase
   Galantamine Glucuronide + H2O => D-glucuronate + Galantamine  (cytosol)
   Genes: 999408.3.5095_56.peg or 999408.3.6059_56.peg

88. Gemfibrozil 1-O-Beta-Glucuronide beta-glucuronidase
   Gemfibrozil 1-O-Beta-Glucuronide + H2O => D-glucuronate + Gemfibrozil + H+  (cytosol)
   Genes: 999408.3.5095_56.peg or 999408.3.6059_56.peg

89. M3 Glucuronide beta-glucuronidase
   M3 Glucuronide + H2O => D-glucuronate + Gemfibrozil M3 (Benzoic Acid Metabolite) + H+  (cytosol)
   Genes: 999408.3.5095_56.peg or 999408.3.6059_56.peg

90. M2 Glucuronide beta-glucuronidase
   M2 Glucuronide + H2O => D-glucuronate + Gemfibrozil M2 (Benzyl Alcohol Metabolite) + H+  (cytosol)
   Genes: 999408.3.5095_56.peg or 999408.3.6059_56.peg

91. M1 Glucuronide beta-glucuronidase
   M1 Glucuronide + H2O => D-glucuronate + Gemfibrozil M1 (4-Ring Hydroxylated Metabolite) + H+  (cytosol)
   Genes: 999408.3.5095_56.peg or 999408.3.6059_56.peg

92. glucuronide-thiomethyl-acetaminophen conjugate beta-glucuronidase
   glucuronide-thiomethyl-acetaminophen conjugate + H2O => D-glucuronate + thiomethyl-conjugate-acetaminophen  (cytosol)
   Genes: 999408.3.5095_56.peg or 999408.3.6059_56.peg

93. Hesperetin 3 7-Diglucuronide beta-glucuronidase
   H2O + Hesperetin 3,7-Diglucuronide => D-glucuronate + Hesperetin 7-O-Glucuronide (Aglycone Of Hesperidin)  (cytosol)
   Genes: 999408.3.5095_56.peg or 999408.3.6059_56.peg

94. Hesperetin 7-O-Glucuronide (Aglycone Of Hesperidin) beta-glucuronidase
   H2O + Hesperetin 7-O-Glucuronide (Aglycone Of Hesperidin) => D-glucuronate + Hesperetin  (cytosol)
   Genes: 999408.3.5095_56.peg or 999408.3.6059_56.peg

95. Hesperetin 3 7-Diglucuronide beta-glucuronidase
   H2O + Hesperetin 3,7-Diglucuronide => D-glucuronate + Hesperetin 3-O-Glucuronide (Aglycone Of Hesperidin)  (cytosol)
   Genes: 999408.3.5095_56.peg or 999408.3.6059_56.peg

96. Hesperetin 3-O-Glucuronide (Aglycone Of Hesperidin) beta-glucuronidase
   H2O + Hesperetin 3-O-Glucuronide (Aglycone Of Hesperidin) => D-glucuronate + Hesperetin  (cytosol)
   Genes: 999408.3.5095_56.peg or 999408.3.6059_56.peg

97. Hesperetin 3-O-Glucuronide 7-Sulfate beta-glucuronidase
   H2O + Hesperetin 3-O-Glucuronide 7-Sulfate => D-glucuronate + H+ + Hesperetin 7-O-Sulfate  (cytosol)
   Genes: 999408.3.5095_56.peg or 999408.3.6059_56.peg

98. Hesperetin 7-O-Glucuronide 3-Sulfate beta-glucuronidase
   H2O + Hesperetin 7-O-Glucuronide 3-Sulfate => D-glucuronate + H+ + Hesperetin 3-O-Sulfate  (cytosol)
   Genes: 999408.3.5095_56.peg or 999408.3.6059_56.peg

99. ibuprofen acyl glucuronide beta-glucuronidase
   H2O + ibuprofen acyl glucuronide => D-glucuronate + H+ + ibuprofen-S  (cytosol)
   Genes: 999408.3.5095_56.peg or 999408.3.6059_56.peg

100. Indomethacin Glucuronide beta-glucuronidase
   H2O + Indomethacin Glucuronide => D-glucuronate + H+ + Indomethacin  (cytosol)
   Genes: 999408.3.5095_56.peg or 999408.3.6059_56.peg

101. Indanyl Glucuronide M1 beta-glucuronidase
   H2O + Indanyl Glucuronide M1 => D-glucuronate + H+ + Indinavir  (cytosol)
   Genes: 999408.3.5095_56.peg or 999408.3.6059_56.peg

102. Isosorbide 5-Mononitrate 2-Beta-D-Glucuronide beta-glucuronidase
   H2O + Isosorbide 5-Mononitrate 2-Beta-D-Glucuronide => D-glucuronate + Isosorbide 5-Mononitrate  (cytosol)
   Genes: 999408.3.5095_56.peg or 999408.3.6059_56.peg

103. Ketoprofen Glucuronide beta-glucuronidase
   H2O + Ketoprofen Glucuronide => D-glucuronate + H+ + Ketoprofen (2-(3-Benzoylphenyl)Propionic Acid)  (cytosol)
   Genes: 999408.3.5095_56.peg or 999408.3.6059_56.peg

104. Losartan-N1-glucuronide beta-glucuronidase
   H2O + Losartan-N1-glucuronide => D-glucuronate + H+ + Losartan  (cytosol)
   Genes: 999408.3.5095_56.peg or 999408.3.6059_56.peg

105. Losartan-M4 (glucuronide derivative) beta-glucuronidase
   H2O + Losartan-M4 (glucuronide derivative) => D-glucuronate + H+ + Losartan-E3174/ losartan-M6  (cytosol)
   Genes: 999408.3.5095_56.peg or 999408.3.6059_56.peg

106. Losartan-N2-glucuronide / Losartan-M7 beta-glucuronidase
   H2O + Losartan-N2-glucuronide / Losartan-M7 => D-glucuronate + H+ + Losartan  (cytosol)
   Genes: 999408.3.5095_56.peg or 999408.3.6059_56.peg

107. Midazolam-glucuronide beta-glucuronidase
   H2O + Midazolam-Glucuronide => D-glucuronate + H+ + Midazolam  (cytosol)
   Genes: 999408.3.5095_56.peg or 999408.3.6059_56.peg

108. Midazolam Glucuronide beta-glucuronidase
   H2O + Midazolam Glucuronide => D-glucuronate + Midazolam  (cytosol)
   Genes: 999408.3.5095_56.peg or 999408.3.6059_56.peg

109. Misonidazole Glucuronide beta-glucuronidase
   H2O + Misonidazole Glucuronide => D-glucuronate + Misonidazole  (cytosol)
   Genes: 999408.3.5095_56.peg or 999408.3.6059_56.peg

110. Morphine 3-Glucuronide beta-glucuronidase
   H2O + Morphine 3-Glucuronide => D-glucuronate + H+ + Morphine  (cytosol)
   Genes: 999408.3.5095_56.peg or 999408.3.6059_56.peg

111. Morphine 6-Glucuronide beta-glucuronidase
   H2O + Morphine 6-Glucuronide => D-glucuronate + H+ + Morphine  (cytosol)
   Genes: 999408.3.5095_56.peg or 999408.3.6059_56.peg

112. Metronidazole Beta-D-Glucuronide beta-glucuronidase
   H2O + Metronidazole Beta-D-Glucuronide => D-glucuronate + Metronidazole  (cytosol)
   Genes: 999408.3.5095_56.peg or 999408.3.6059_56.peg

113. Nisoldipine (M5) Glucuronide beta-glucuronidase
   H2O + Nisoldipine (M5) Glucuronide => D-glucuronate + H+ + Nisoldipine (M5)  (cytosol)
   Genes: 999408.3.5095_56.peg or 999408.3.6059_56.peg

114. Norverapamil Glucuronide beta-glucuronidase
   H2O + H+ + Norverapamil Glucuronide => D-glucuronate + Norverapamil  (cytosol)
   Genes: 999408.3.5095_56.peg or 999408.3.6059_56.peg

115. Nitrazepam Microbiota nitroreduction
   3 H+ + 3 NADPH + Nitrazepam, Benzalin, Neozepam <=> 7-Amino Nitrozepam + 2 H2O + 3 NADP+  (cytosol)
   Genes: 999408.3.141.peg or 999408.3.673.peg

116. N-Hydroxylated Phenacetin Glucuronide beta-glucuronidase
   N-Hydroxylated Phenacetin Glucuronide + H2O => N-Hydroxylated Phenacetin + D-glucuronate  (cytosol)
   Genes: 999408.3.5095_56.peg or 999408.3.6059_56.peg

117. O-Desmethylepigalantamine Glucuronide beta-glucuronidase
   H2O + O-Desmethylepigalantamine Glucuronide => D-glucuronate + O-Desmethylepigalantamine  (cytosol)
   Genes: 999408.3.5095_56.peg or 999408.3.6059_56.peg

118. O-Desmethylgalantamine Glucuronide beta-glucuronidase
   H2O + O-Desmethylgalantamine Glucuronide => D-glucuronate + O-Desmethylgalantamine  (cytosol)
   Genes: 999408.3.5095_56.peg or 999408.3.6059_56.peg

119. Etravarine Monohydroxylated Glucuronide (M7) beta-glucuronidase
   H2O + Etravarine Monohydroxylated Glucuronide (M7) => D-glucuronate + H+ + Etravarine Monohydroxylated (M1, M2, M3)  (cytosol)
   Genes: 999408.3.5095_56.peg or 999408.3.6059_56.peg

120. Phenobarbital O-Glucuronide beta-glucuronidase
   H2O + Phenobarbital O-Glucuronide => D-glucuronate + P-Hydroxyphenobarbital  (cytosol)
   Genes: 999408.3.5095_56.peg or 999408.3.6059_56.peg

121. 3-(3-Hydroxyphenyl)Propionate Glucuronide beta-glucuronidase
   H2O + 3-(3-Hydroxyphenyl)Propionate Glucuronide => D-glucuronate + p-hydroxyphenylpropionic acid  (cytosol)
   Genes: 999408.3.5095_56.peg or 999408.3.6059_56.peg

122. Phenacetin Glucuronide beta-glucuronidase
   H2O + Phenacetin Glucuronide => N-Hydroxylated Phenacetin + D-glucuronate  (cytosol)
   Genes: 999408.3.5095_56.peg or 999408.3.6059_56.peg

123. Probenecid Acyl Beta-D-Glucuronide beta-glucuronidase
   H2O + Probenecid Acyl Beta-D-Glucuronide => D-glucuronate + H+ + Probenecid  (cytosol)
   Genes: 999408.3.5095_56.peg or 999408.3.6059_56.peg

124. Prontosil Glucuronide beta-glucuronidase
   H2O + Prontosil Glucuronide => D-glucuronate + Prontosil  (cytosol)
   Genes: 999408.3.5095_56.peg or 999408.3.6059_56.peg

125. Propranolol Glucuronide beta-glucuronidase
   H2O + Propranolol Glucuronide => D-glucuronate + Propranolol  (cytosol)
   Genes: 999408.3.5095_56.peg or 999408.3.6059_56.peg

126. Paroxetine Mii Glucuronide beta-glucuronidase
   H2O + Paroxetine Mii Glucuronide => D-glucuronate + H+ + Paroxetine Mii  (cytosol)
   Genes: 999408.3.5095_56.peg or 999408.3.6059_56.peg

127. Paroxetine Mi Glucuronide beta-glucuronidase
   H2O + Paroxetine Mi Glucuronide => D-glucuronate + H+ + Paroxetine Mi  (cytosol)
   Genes: 999408.3.5095_56.peg or 999408.3.6059_56.peg

128. pitavastatin-glucuronide beta-glucuronidase
   2 H2O + pitavastatin-glucuronide => 2 D-glucuronate + 2 H+ + pitavastatin  (cytosol)
   Genes: 999408.3.5095_56.peg or 999408.3.6059_56.peg

129. pravastatin glucuronide beta-glucuronidase
   H2O + pravastatin glucuronide => D-glucuronate + pravastatin  (cytosol)
   Genes: 999408.3.5095_56.peg or 999408.3.6059_56.peg

130. Lactam N-Glucuronide Of R406 beta-glucuronidase
   H2O + Lactam N-Glucuronide Of R406 => D-glucuronate + H+ + R406  (cytosol)
   Genes: 999408.3.5095_56.peg or 999408.3.6059_56.peg

131. Glucuronide R529 beta-glucuronidase
   H2O + Glucuronide R529 => D-glucuronate + H+ + R529  (cytosol)
   Genes: 999408.3.5095_56.peg or 999408.3.6059_56.peg

132. Regorafenib-glucuronide beta-glucuronidase
   H2O + regorafenib-N-ß-glucuronide => D-glucuronate + H+ + Regorafenib  (cytosol)
   Genes: 999408.3.5095_56.peg or 999408.3.6059_56.peg

133. Repaglinide Acyl-Beta-D-Glucuronide beta-glucuronidase
   H2O + Repaglinide Acyl-Beta-D-Glucuronide => D-glucuronate + H+ + Repaglinide  (cytosol)
   Genes: 999408.3.5095_56.peg or 999408.3.6059_56.peg

134. SKF 104557 Carbamyl Glucuronide beta-glucuronidase
   H2O + SKF 104557 Carbamyl Glucuronide => CO2 + D-glucuronate + H+ + SKF 104557 (N-Despropyl Ropinirole)  (cytosol)
   Genes: 999408.3.5095_56.peg or 999408.3.6059_56.peg

135. SKF 96990 Glucuronide beta-glucuronidase
   H2O + SKF 96990 Glucuronide => D-glucuronate + SKF 96990  (cytosol)
   Genes: 999408.3.5095_56.peg or 999408.3.6059_56.peg

136. SKF 89124 Glucuronide beta-glucuronidase
   H2O + SKF 89124 Glucuronide => D-glucuronate + Hydroxy Ropinirole  (cytosol)
   Genes: 999408.3.5095_56.peg or 999408.3.6059_56.peg

137. rosuvastatin-glucuronide beta-glucuronidase
   2 H2O + rosuvastatin-glucuronide => 2 D-glucuronate + 2 H+ + rosuvastatin  (cytosol)
   Genes: 999408.3.5095_56.peg or 999408.3.6059_56.peg

138. R-6-Hydroxywarfarin Glucuronate beta-glucuronidase
   R-6-Hydroxywarfarin Glucuronate + H2O => R-6-Hydroxywarfarin + D-glucuronate + 2 H+  (cytosol)
   Genes: 999408.3.5095_56.peg or 999408.3.6059_56.peg

139. R-7-Hydroxy Warfarin Glucuronate beta-glucuronidase
   R-7-Hydroxy Warfarin Glucuronate + H2O => R-7-Hydroxywarfarin + D-glucuronate + 2 H+  (cytosol)
   Genes: 999408.3.5095_56.peg or 999408.3.6059_56.peg

140. R-8-Hydroxywarfarin Glucuronate beta-glucuronidase
   R-8-Hydroxywarfarin Glucuronate + H2O => R-8-Hydroxywarfarin + D-glucuronate + 2 H+  (cytosol)
   Genes: 999408.3.5095_56.peg or 999408.3.6059_56.peg

141. SCH 488128 beta-glucuronidase
   H2O + SCH 488128 => Ezetimibe + D-glucuronate  (cytosol)
   Genes: 999408.3.5095_56.peg or 999408.3.6059_56.peg

142. SCH 57871 Glucuronide beta-glucuronidase
   H2O + SCH 57871 Glucuronide => D-glucuronate + SCH 57871  (cytosol)
   Genes: 999408.3.5095_56.peg or 999408.3.6059_56.peg

143. Nw 1689 Acyl Glucuronide beta-glucuronidase
   H2O + Nw 1689 Acyl Glucuronide => D-glucuronate + H+ + Nw 1689 (N-Dealkylated Safinamide)  (cytosol)
   Genes: 999408.3.5095_56.peg or 999408.3.6059_56.peg

144. Sulfathiazole Glucuronide beta-glucuronidase
   H2O + Sulfathiazole Glucuronide => D-glucuronate + Sulfathiazole  (cytosol)
   Genes: 999408.3.5095_56.peg or 999408.3.6059_56.peg

145. simvastatin-acyl-glucuronide beta-glucuronidase
   H2O + simvastatin-acyl-glucuronide => D-glucuronate + H+ + simvastatin dihydroxy acid form  (cytosol)
   Genes: 999408.3.5095_56.peg or 999408.3.6059_56.peg

146. 2-Sulfamoylacetylphenol Glucuronide beta-glucuronidase
   H2O + 2-Sulfamoylacetylphenol Glucuronide => D-glucuronate + H+ + 2-Sulfamoylacetylphenol  (cytosol)
   Genes: 999408.3.5095_56.peg or 999408.3.6059_56.peg

147. SN38 glucuronide beta-glucuronidase
   H2O + SN38 glucuronide => D-glucuronate + H+ + SN-38  (cytosol)
   Genes: 999408.3.5095_56.peg or 999408.3.6059_56.peg

148. Sulfinpyrazone Glucuronide beta-glucuronidase
   H2O + Sulfinpyrazone Glucuronide => D-glucuronate + Sulfinpyrazone  (cytosol)
   Genes: 999408.3.5095_56.peg or 999408.3.6059_56.peg

149. Sulfinpyrazone Sulfone Glucuronide beta-glucuronidase
   H2O + Sulfinpyrazone Sulfone Glucuronide => D-glucuronate + Sulfinpyrazone Sulfone  (cytosol)
   Genes: 999408.3.5095_56.peg or 999408.3.6059_56.peg

150. Sitagliptin M3 (Ether Glucuronide Conjugate Of A Hydroxylated Derivative) beta-glucuronidase
   H2O + Sitagliptin M3 (Ether Glucuronide Conjugate Of A Hydroxylated Derivative) => D-glucuronate + Sitagliptin  (cytosol)
   Genes: 999408.3.5095_56.peg or 999408.3.6059_56.peg

151. Sitagliptin M4 (N-Carbomyl Glucuronide Conjugate) beta-glucuronidase
   H2O + H+ + Sitagliptin M4 (N-Carbomyl Glucuronide Conjugate) => CO2 + D-glucuronate + Sitagliptin  (cytosol)
   Genes: 999408.3.5095_56.peg or 999408.3.6059_56.peg

152. S-4-Hydroxywarfarin Glucuronate beta-glucuronidase
   S-4-Hydroxywarfarin Glucuronate + H2O => S-4-Hydroxywarfarin + D-glucuronate + 2 H+  (cytosol)
   Genes: 999408.3.5095_56.peg or 999408.3.6059_56.peg

153. S-6-Hydroxywarfarin Glucuronate beta-glucuronidase
   S-6-Hydroxywarfarin Glucuronate + H2O => S-6-Hydroxywarfarin + D-glucuronate + 2 H+  (cytosol)
   Genes: 999408.3.5095_56.peg or 999408.3.6059_56.peg

154. N-(2-Methyl-3-Chlorophenyl)-Anthranilic Acid beta-glucuronidase
   H2O + N-(2-Methyl-3-Chlorophenyl)-Anthranilic Acid => D-glucuronate + H+ + Tolfenamic Acid  (cytosol)
   Genes: 999408.3.5095_56.peg or 999408.3.6059_56.peg

155. Troglitazone Glucuronide beta-glucuronidase
   H2O + Troglitazone Glucuronide => D-glucuronate + Troglitazone  (cytosol)
   Genes: 999408.3.5095_56.peg or 999408.3.6059_56.peg

156. N-(2-Hydroxymethyl-3-Chlorophenyl)-Anthranilic Acid beta-glucuronidase
   H2O + N-(2-Hydroxymethyl-3-Chlorophenyl)-Anthranilic Acid => D-glucuronate + H+ + Tolfenamic Acid 2  (cytosol)
   Genes: 999408.3.5095_56.peg or 999408.3.6059_56.peg

157. N-(2-Hydroxymethyl-3-Chloro-4-Hydroxyphenyl)-Anthranilic Acid beta-glucuronidase
   H2O + N-(2-Hydroxymethyl-3-Chloro-4-Hydroxyphenyl)-Anthranilic Acid => D-glucuronate + H+ + Tolfenamic Acid 2A  (cytosol)
   Genes: 999408.3.5095_56.peg or 999408.3.6059_56.peg

158. N-(2-Formyl-3-Chlorophenyl) Anthranilic Acid beta-glucuronidase
   H2O + N-(2-Formyl-3-Chlorophenyl) Anthranilic Acid => D-glucuronate + H+ + Tolfenamic Acid 3  (cytosol)
   Genes: 999408.3.5095_56.peg or 999408.3.6059_56.peg

159. Tolfenamic Acid M4A beta-glucuronidase
   H2O + Tolfenamic Acid M4A => D-glucuronate + H+ + Tolfenamic Acid 1A  (cytosol)
   Genes: 999408.3.5095_56.peg or 999408.3.6059_56.peg

160. N-(2-Methyl-3- Chloro-4-Hydroxyphenyl)-Anthranilic Acid beta-glucuronidase
   H2O + N-(2-Methyl-3- Chloro-4-Hydroxyphenyl)-Anthranilic Acid => D-glucuronate + H+ + Tolfenamic Acid 1A  (cytosol)
   Genes: 999408.3.5095_56.peg or 999408.3.6059_56.peg

161. Tolfenamic Acid M5A beta-glucuronidase
   H2O + Tolfenamic Acid M5A => D-glucuronate + Tolfenamic Acid 1B  (cytosol)
   Genes: 999408.3.5095_56.peg or 999408.3.6059_56.peg

162. Tolfenamic Acid M5B beta-glucuronidase
   H2O + Tolfenamic Acid M5B => D-glucuronate + N-(2-Methyl-3-Chloro-5-Hydroxyphenyl)-Anthranilic Acid  (cytosol)
   Genes: 999408.3.5095_56.peg or 999408.3.6059_56.peg

163. N-(2-Methyl-3-Chloro-5-Hydroxyphenyl)-Anthranilic Acid beta-glucuronidase
   H2O + N-(2-Methyl-3-Chloro-5-Hydroxyphenyl)-Anthranilic Acid => D-glucuronate + H+ + Tolfenamic Acid 1B  (cytosol)
   Genes: 999408.3.5095_56.peg or 999408.3.6059_56.peg

164. N-(2-Carboxy-3-Chlorophenyl)-Anthranilic Acid beta-glucuronidase
   H2O + N-(2-Carboxy-3-Chlorophenyl)-Anthranilic Acid => D-glucuronate + H+ + Tolfenamic Acid 4  (cytosol)
   Genes: 999408.3.5095_56.peg or 999408.3.6059_56.peg

165. N-(2-Methyl-3-Chloro-4-Metoxyphenyl)-Anthranilic Acid beta-glucuronidase
   H2O + N-(2-Methyl-3-Chloro-4-Metoxyphenyl)-Anthranilic Acid => D-glucuronate + H+ + Tolfenamic Acid 1X  (cytosol)
   Genes: 999408.3.5095_56.peg or 999408.3.6059_56.peg

166. Telmisartan Glucuronide beta-glucuronidase
   H2O + Telmisartan Glucuronide => D-glucuronate + H+ + Telmisartan  (cytosol)
   Genes: 999408.3.5095_56.peg or 999408.3.6059_56.peg

167. Tolcapone N-Acetyl Amino Glucuronide beta-glucuronidase
   H2O + Tolcapone N-Acetyl Amino Glucuronide => D-glucuronate + Tolcapone N-Acetyl Amino Metabolite  (cytosol)
   Genes: 999408.3.5095_56.peg or 999408.3.6059_56.peg

168. Tolcapone Amine Glucuronide beta-glucuronidase
   H2O + Tolcapone Amine Glucuronide => D-glucuronate + Tolcapone Amine Derivative  (cytosol)
   Genes: 999408.3.5095_56.peg or 999408.3.6059_56.peg

169. Tolcapone 3-Beta-D-Glucuronide beta-glucuronidase
   H2O + Tolcapone 3-Beta-D-Glucuronide => D-glucuronate + Tolcapone  (cytosol)
   Genes: 999408.3.5095_56.peg or 999408.3.6059_56.peg

170. Tempol 1-O-Glucuronide And 4-O-Glucoside beta-glucuronidase
   H2O + Tempol 1-O-Glucuronide And 4-O-Glucoside => D-glucuronate + H+ + Tempol 4-O-Glucoside  (cytosol)
   Genes: 999408.3.5095_56.peg or 999408.3.6059_56.peg

171. Tempol 4-O-Glucuronide beta-glucuronidase
   H2O + Tempol 4-O-Glucuronide => D-glucuronate + H+ + Tempol Hydroxylamine  (cytosol)
   Genes: 999408.3.5095_56.peg or 999408.3.6059_56.peg

172. thiomethyl-sulphoxide-acetaminophen-glucuronide beta-glucuronidase
   H2O + thiomethyl-sulphoxide-acetaminophen-glucuronide => D-glucuronate + thiomethyl-sulphoxide-conjugate-acetaminophen  (cytosol)
   Genes: 999408.3.5095_56.peg or 999408.3.6059_56.peg

173. Eltrombopag M3 (Glucuronide Conjugate) beta-glucuronidase
   2 S-Adenosyl-L-homocysteine + Eltrombopag M3 (Glucuronide Conjugate) + 4 H+ + 2 NADH => 2 S-Adenosyl-L-methionine + D-glucuronate + 2 NAD+ + Sb-611855 (Intermediate Of M3)  (cytosol)
   Genes: 999408.3.5095_56.peg or 999408.3.6059_56.peg

174. glucuronide-conjugate of 3-methoxy-acetaminophen beta-glucuronidase
   S-Adenosyl-L-methionine + glucuronide-conjugate of 3-methoxy-acetaminophen + H2O => 3-methoxy-acetaminophen + S-Adenosyl-L-homocysteine + D-glucuronate + H+  (cytosol)
   Genes: 999408.3.5095_56.peg or 999408.3.6059_56.peg

Genes: 999408.3.5095_56.peg, 999408.3.6059_56.peg, 999408.3.141.peg, 999408.3.673.peg, 999408.3.3366.peg

Subsystem: Drug metabolism